One subsystem of SRR22360841_bin.2 (ParkinsonLab/Chicken_microbiome), a genome-scale metabolic model of an organism or community that the file does not name: 5 reactions and 1 gene.

1. N-Carbamoyl-beta-alanine amidohydrolase, EC 3.5.1.6
   H2O + 2 H+ + 3-Ureidopropanoate → NH3 + beta-Alanine + CO2  (cytosol)
   Genes: k141_11449_1060_5
   KEGG R00905; MetaNetX MNXR96347

2. 3-Ureidoisobutyrate amidohydrolase, EC 3.5.1.6
   H2O + 2 H+ + 3-Ureidoisobutyrate → NH3 + CO2 + 3-Aminoisobutanoate  (cytosol)
   Genes: k141_11449_1060_5

3. alpha-fluoro-beta-ureidopropionic acid amidohydrolase, EC 3.5.1.6
   H2O + 2 H+ + 2-Fluoro-3-ureidopropionic acid → NH3 + CO2 + alpha-Fluoro-beta-alanine  (cytosol)
   Genes: k141_11449_1060_5
   KEGG R08228; MetaNetX MNXR95504

4. 3-Ureidoisobutyrate amidohydrolase, EC 3.5.1.6
   H2O + 2 H+ + 3-Ureidoisobutyrate → NH3 + CO2 + D-3-Amino-isobutanoate  (cytosol)
   Genes: k141_11449_1060_5

5. 3-Ureidoisobutyrate amidohydrolase, EC 3.5.1.6
   H2O + 2 H+ + 3-Ureidoisobutyrate → NH3 + CO2 + L-3-Amino-isobutyrate  (cytosol)
   Genes: k141_11449_1060_5

Subsystem: uracil degradation I (reductive)